Alanine, aspartate and glutamate metabolism - Klebsiella pneumoniae subsp. pneumoniae 1084 (serotype K1)
KEGG pathway kpp00250
Organism: Klebsiella pneumoniae subsp. pneumoniae 1084 (serotype K1) (Prokaryotes > Bacteria > Enterobacteria > Klebsiella)
Derived from the reference map by orthology, which does not show that the pathway is active here.
Class: Metabolism > Amino acid metabolism

[GABA (gamma-Aminobutyrate) shunt (module M00027, partly present)]
(1) L-Glutamate => 4-Aminobutanoate. Reaction R00261. No gene is listed for this step.
(2) 4-Aminobutanoate <=> Succinate semialdehyde. 4-Aminobutanoate + 2-Oxoglutarate <=> Succinate semialdehyde + L-Glutamate (R01648, EC 2.6.1.19). Catalysed by 4-aminobutyrate aminotransferase: A79E_0288; 4-aminobutyrate aminotransferase / (S)-3-amino-2-methylpropionate transaminase / 5-aminovalerate transaminase: A79E_4035.
(3) Succinate semialdehyde => Succinate. Succinate semialdehyde + NAD+ + H2O <=> Succinate + NADH + H+ (R00713, EC 1.2.1.16, 1.2.1.24). Catalysed by succinate-semialdehyde dehydrogenase / glutarate-semialdehyde dehydrogenase: A79E_4380, A79E_4034, A79E_3221; succinate-semialdehyde dehydrogenase: A79E_2593. Alternatively: Succinate semialdehyde + NADP+ + H2O <=> Succinate + NADPH + H+ (R00714, EC 1.2.1.16, 1.2.1.79). Catalysed by succinate-semialdehyde dehydrogenase / glutarate-semialdehyde dehydrogenase: A79E_4380, A79E_4034, A79E_3221; succinate-semialdehyde dehydrogenase: A79E_2593.

[Further reactions]
* L-Glutamate <=> Ammonia + 2-Oxoglutarate. L-Glutamate + NAD+ + H2O <=> 2-Oxoglutarate + Ammonia + NADH + H+ (R00243, EC 1.4.1.3). Catalysed by glutamate dehydrogenase (NAD(P)+): A79E_2747.
* L-Glutamate <=> Ammonia + 2-Oxoglutarate. L-Glutamate + NADP+ + H2O <=> 2-Oxoglutarate + Ammonia + NADPH + H+ (R00248, EC 1.4.1.13, 1.4.1.3, 1.4.1.4). Catalysed by glutamate dehydrogenase (NAD(P)+): A79E_2747; glutamate dehydrogenase (NADP+): A79E_2977; glutamate synthase (NADPH) large chain: A79E_0489; glutamate synthase (NADPH) small chain: A79E_0488.
* L-Glutamine + 2-Oxoglutarate => L-Glutamate. 2 L-Glutamate + NADP+ <=> L-Glutamine + 2-Oxoglutarate + NADPH + H+ (R00114, EC 1.4.1.13). Catalysed by glutamate synthase (NADPH) large chain: A79E_0489; glutamate synthase (NADPH) small chain: A79E_0488.
* L-Glutamate => L-Glutamine. ATP + L-Glutamate + Ammonia <=> ADP + Orthophosphate + L-Glutamine (R00253, EC 6.3.1.2). Catalysed by glutamine synthetase: A79E_5011.
* L-Glutamine => Ammonia + L-Glutamate. L-Glutamine + H2O <=> L-Glutamate + Ammonia (R00256, EC 3.5.1.2, 6.3.5.5). Catalysed by glutaminase: A79E_2592; carbamoyl-phosphate synthase large subunit: A79E_4260; carbamoyl-phosphate synthase small subunit: A79E_4261.
* L-Glutamine => Carbamoyl phosphate. 2 ATP + L-Glutamine + HCO3- + H2O <=> 2 ADP + Orthophosphate + L-Glutamate + Carbamoyl phosphate (R00575, EC 6.3.5.5). Catalysed by carbamoyl-phosphate synthase large subunit: A79E_4260; carbamoyl-phosphate synthase small subunit: A79E_4261.
* 2-Oxoglutaramate => 2-Oxoglutarate. 2-Oxoglutaramate + H2O <=> 2-Oxoglutarate + Ammonia (R00269, EC 3.5.1.3). Catalysed by omega-amidase: A79E_4056.
* L-Glutamine => D-Glucosamine 6-phosphate. L-Glutamine + D-Fructose 6-phosphate <=> L-Glutamate + D-Glucosamine 6-phosphate (R00768, EC 2.6.1.16). Catalysed by glutamine---fructose-6-phosphate transaminase (isomerizing): A79E_5058.
* L-Glutamine => 5-Phosphoribosylamine. 5-Phosphoribosylamine + Diphosphate + L-Glutamate <=> L-Glutamine + 5-Phospho-alpha-D-ribose 1-diphosphate + H2O (R01072, EC 2.4.2.14). Catalysed by amidophosphoribosyltransferase: A79E_1398.
* (S)-1-Pyrroline-5-carboxylate <=> L-Glutamate. (S)-1-Pyrroline-5-carboxylate + NAD+ + 2 H2O <=> L-Glutamate + NADH + H+ (R00707, EC 1.2.1.88). Catalysed by RHH-type transcriptional regulator, proline utilization regulon repressor / proline dehydrogenase / delta 1-pyrroline-5-carboxylate dehydrogenase: A79E_3191.
* (S)-1-Pyrroline-5-carboxylate <=> L-Glutamate. (S)-1-Pyrroline-5-carboxylate + NADP+ + 2 H2O <=> L-Glutamate + NADPH + H+ (R00708, EC 1.2.1.88). Catalysed by RHH-type transcriptional regulator, proline utilization regulon repressor / proline dehydrogenase / delta 1-pyrroline-5-carboxylate dehydrogenase: A79E_3191.
* L-Alanine <=> Pyruvate. L-Alanine + 2-Oxoglutarate <=> Pyruvate + L-Glutamate (R00258, EC 2.6.1.2). Catalysed by alanine-synthesizing transaminase: A79E_1421.
* 2-Oxosuccinamate => Oxaloacetate. 2-Oxosuccinamate + H2O <=> Oxaloacetate + Ammonia (R00348, EC 3.5.1.3). Catalysed by omega-amidase: A79E_4056.
* L-Aspartate <=> Oxaloacetate. L-Aspartate + 2-Oxoglutarate <=> Oxaloacetate + L-Glutamate (R00355, EC 2.6.1.1). Catalysed by aspartate aminotransferase: A79E_3282.
* L-Aspartate => Oxaloacetate. L-Aspartate + H2O + Oxygen <=> Oxaloacetate + Ammonia + Hydrogen peroxide (R00357, EC 1.4.3.16). Catalysed by L-aspartate oxidase: A79E_1203.
* L-Aspartate => L-Asparagine. ATP + L-Aspartate + Ammonia <=> AMP + Diphosphate + L-Asparagine (R00483, EC 6.3.1.1). Catalysed by aspartate--ammonia ligase: A79E_5041.
* L-Asparagine => L-Aspartate. L-Asparagine + H2O <=> L-Aspartate + Ammonia (R00485, EC 3.5.1.1). Catalysed by L-asparaginase: A79E_2984, A79E_3025; L-asparaginase / beta-aspartyl-peptidase: A79E_3379.
* L-Aspartate => Fumarate. L-Aspartate <=> Fumarate + Ammonia (R00490, EC 4.3.1.1). Catalysed by aspartate ammonia-lyase: A79E_4663.
* L-Aspartate <=> L-Asparagine. ATP + L-Aspartate + L-Glutamine + H2O <=> AMP + Diphosphate + L-Asparagine + L-Glutamate (R00578, EC 6.3.5.4). Catalysed by asparagine synthase (glutamine-hydrolysing): A79E_3543.
* L-Aspartate => N6-(1,2-Dicarboxyethyl)-AMP. GTP + IMP + L-Aspartate <=> GDP + Orthophosphate + N6-(1,2-Dicarboxyethyl)-AMP (R01135, EC 6.3.4.4). Catalysed by adenylosuccinate synthase: A79E_4616.
* N6-(1,2-Dicarboxyethyl)-AMP => Fumarate. N6-(1,2-Dicarboxyethyl)-AMP <=> Fumarate + AMP (R01083, EC 4.3.2.2). Catalysed by adenylosuccinate lyase: A79E_3089.
* L-Aspartate => N-Carbamoyl-L-aspartate. Carbamoyl phosphate + L-Aspartate <=> Orthophosphate + N-Carbamoyl-L-aspartate (R01397, EC 2.1.3.2). Catalysed by aspartate carbamoyltransferase catalytic subunit: A79E_4540; aspartate carbamoyltransferase regulatory subunit: A79E_4541.
* L-Aspartate => N-(L-Arginino)succinate. ATP + L-Citrulline + L-Aspartate <=> AMP + Diphosphate + N-(L-Arginino)succinate (R01954, EC 6.3.4.5). Catalysed by argininosuccinate synthase: A79E_0531.
* N-(L-Arginino)succinate => Fumarate. N-(L-Arginino)succinate <=> Fumarate + L-Arginine (R01086, EC 4.3.2.1). Catalysed by argininosuccinate lyase: A79E_4939.

[Compounds on the reference map, across all species]
Ammonia; Pyruvate; L-Glutamate; 2-Oxoglutarate; Oxaloacetate; L-Alanine; Succinate; L-Aspartate; L-Glutamine; Fumarate; L-Asparagine; Carbamoyl phosphate; Succinate semialdehyde; 4-Aminobutanoate; D-Glucosamine 6-phosphate; D-Aspartate; N-Carbamoyl-L-aspartate; 2-Oxoglutaramate; N-Acetyl-L-aspartate; 2-Oxosuccinamate; 5-Phosphoribosylamine; N-(L-Arginino)succinate; N6-(1,2-Dicarboxyethyl)-AMP; (S)-1-Pyrroline-5-carboxylate
